tRNA charging in an organism that the file does not name
Subsystem of Halo_GEM_v1.2 (Halo-GEM), a genome-scale metabolic model of an organism that the file does not name. It holds 18 reactions and 19 genes.

1. glutaminyl-tRNA synthetase;glutaminemdashtRNA ligase (GLUTAMINE--TRNA-LIGASE-RXN), EC 6.1.1.18
   ATP + GLN-tRNAs + L-Glutamine -> AMP + Charged-GLN-tRNAs + Diphosphate  (cytosol)
   Genes: TD01GL001745

2. alaninemdashtRNA ligase (ALANINE--TRNA-LIGASE-RXN), EC 6.1.1.7
   ALA-tRNAs + ATP + L-Alanine -> AMP + Charged-ALA-tRNAs + Diphosphate  (cytosol)
   Genes: TD01GL000740

3. valinemdashtRNA ligase (VALINE--TRNA-LIGASE-RXN), EC 6.1.1.9
   ATP + VAL-tRNAs + L-Valine -> AMP + Charged-VAL-tRNAs + Diphosphate  (cytosol)
   Genes: TD01GL000577

4. leucinemdashtRNA ligase (LEUCINE--TRNA-LIGASE-RXN), EC 6.1.1.4
   ATP + LEU-tRNAs + L-Leucine -> AMP + Charged-LEU-tRNAs + Diphosphate  (cytosol)
   Genes: TD01GL001596

5. aspartyl-tRNAAsp synthetase;aspartatemdashtRNA ligase;aspartyl-tRNA synthetase (ASPARTATE--TRNA-LIGASE-RXN), EC 6.1.1.12
   ASP-tRNAs + ATP + L-Aspartate -> AMP + Charged-ASP-tRNAs + Diphosphate  (cytosol)
   Genes: TD01GL001882

6. methioninemdashtRNA ligase (METHIONINE--TRNA-LIGASE-RXN), EC 6.1.1.10
   ATP + ALA-tRNAs + L-Methionine -> AMP + Charged-MET-tRNAs + Diphosphate  (cytosol)
   Genes: TD01GL002012

7. seryl-tRNAser synthetase;L-serine:tRNASer ligase (AMP-forming) (SERINE--TRNA-LIGASE-RXN), EC 6.1.1.11
   ATP + SER-tRNAs + L-Serine -> AMP + Charged-SER-tRNAs + Diphosphate  (cytosol)
   Genes: TD01GL001241

8. prolinemdashtRNA ligase (PROLINE--TRNA-LIGASE-RXN), EC 6.1.1.15
   ATP + PRO-tRNAs + L-Proline -> AMP + Charged-PRO-tRNAs + Diphosphate  (cytosol)
   Genes: TD01GL002141

9. histidinemdashtRNA ligase (HISTIDINE--TRNA-LIGASE-RXN), EC 6.1.1.21
   ATP + HIS-tRNAs + L-Histidine -> AMP + Charged-HIS-tRNAs + Diphosphate  (cytosol)
   Genes: TD01GL000656

10. cysteinemdashtRNA ligase (CYSTEINE--TRNA-LIGASE-RXN), EC 6.1.1.16
   ATP + CYS-tRNAs + L-Cysteine -> AMP + Charged-CYS-tRNAs + Diphosphate  (cytosol)
   Genes: TD01GL001746

11. tyrosinemdashtRNA ligase (TYROSINE--TRNA-LIGASE-RXN), EC 6.1.1.1
   ATP + TYR-tRNAs + L-Tyrosine -> AMP + Charged-TYR-tRNAs + Diphosphate  (cytosol)
   Genes: TD01GL000390

12. tryptophanmdashtRNA ligase (TRYPTOPHAN--TRNA-LIGASE-RXN), EC 6.1.1.2
   ATP + TRP-tRNAs + L-Tryptophan -> AMP + Charged-TRP-tRNAs + Diphosphate  (cytosol)
   Genes: TD01GL003241

13. threoninemdashtRNA ligase (THREONINE--TRNA-LIGASE-RXN), EC 6.1.1.3
   ATP + THR-tRNAs + L-Threonine -> AMP + Charged-THR-tRNAs + Diphosphate  (cytosol)
   Genes: TD01GL001726

14. glycinemdashtRNA ligase (GLYCINE--TRNA-LIGASE-RXN), EC 6.1.1.14
   ATP + GLY-tRNAs + Glycine -> AMP + Charged-GLY-tRNAs + Diphosphate  (cytosol)
   Genes: TD01GL000008 or TD01GL000007

15. lysinemdashtRNA ligase (LYSINE--TRNA-LIGASE-RXN), EC 6.1.1.6
   ATP + LYS-tRNAs + L-Lysine -> AMP + Charged-LYS-tRNAs + Diphosphate  (cytosol)
   Genes: TD01GL000483

16. methioninemdashtRNA ligase (RXN-16165), EC 6.1.1.10
   ATP + ALA-tRNAs + L-Methionine -> AMP + L-methionyl-tRNA(fMet) + Diphosphate  (cytosol)
   Genes: TD01GL002012

17. phenylalaninemdashtRNA ligase (PHENYLALANINE--TRNA-LIGASE-RXN), EC 6.1.1.20
   ATP + PHE-tRNAs + L-Phenylalanine -> AMP + Charged-PHE-tRNAs + Diphosphate  (cytosol)
   Genes: TD01GL001731 or TD01GL001730

18. isoleucinemdashtRNA ligase (ISOLEUCINE--TRNA-LIGASE-RXN), EC 6.1.1.5
   ATP + ILE-tRNAs + L-Isoleucine -> AMP + Charged-ILE-tRNAs + Diphosphate  (cytosol)
   Genes: TD01GL003249